Toluene degradation - Pseudomonas sp. NBB
KEGG pathway psnd00623
Organism: Pseudomonas sp. NBB (Prokaryotes > Bacteria > other Gammaproteobacteria > Pseudomonas)
Derived from the reference map by orthology, which does not show that the pathway is active here.
Only part of this genome's gene assignments is listed here.
Class: Metabolism > Xenobiotics biodegradation and metabolism

[Reactions]
* 4-Methylcatechol => 3-Methyl-cis,cis-hexadienedioate. 4-Methylcatechol + Oxygen <=> 3-Methyl-cis,cis-hexadienedioate (R05299, EC 1.13.11.1). Catalysed by catechol 1,2-dioxygenase: catA (NY023_14455), catA (NY023_16615).
